E. coli iJR904 (bioasp/meneco-pp): Nucleotide Salvage Pathway
Organism: an organism or community that the file does not name
65 reactions.
The model file names no subsystems; reactions are grouped by the subsystem or pathway that their identifiers have in BiGG, VMH, KEGG or MetaCyc, so a group may be only a fragment of its pathway.

1. Adentylate kinase (GTP), EC 2.7.4.10, 2.7.4.4
   AMP C10H12N5O7P + GTP C10H12N5O14P3 ⇌ ADP C10H12N5O10P2 + GDP C10H12N5O11P2  (cytosol)

2. Adentylate kinase (ITP)
   AMP C10H12N5O7P + ITP C10H11N4O14P3 ⇌ ADP C10H12N5O10P2 + IDP C10H11N4O11P2  (cytosol)

3. Adenylate cyclase, EC 4.6.1.1
   ATP C10H12N5O13P3 → CAMP C10H11N5O6P + Diphosphate  (cytosol)

4. AMP nucleosidase, EC 3.2.2.4
   AMP C10H12N5O7P + H2O → Alpha-D-Ribose 5-phosphate + Adenine  (cytosol)

5. Adenine deaminase, EC 3.5.4.2
   Adenine + H2O + H+ → Hypoxanthine + Ammonium  (cytosol)

6. Hypoxanthine phosphoribosyltransferase (Hypoxanthine), EC 2.4.2.8
   Hypoxanthine + 5-Phospho-alpha-D-ribose 1-diphosphate → IMP C10H11N4O8P + Diphosphate  (cytosol)

7. Purine-nucleoside phosphorylase (Inosine), EC 2.4.2.1, 2.4.2.15
   Inosine + Phosphate ⇌ Hypoxanthine + Alpha-D-Ribose 1-phosphate  (cytosol)

8. Purine-nucleoside phosphorylase (Adenosine), EC 2.4.2.1
   Adenosine + Phosphate ⇌ Alpha-D-Ribose 1-phosphate + Adenine  (cytosol)

9. Adenine phosphoribosyltransferase, EC 2.4.2.7, 2.4.2.8
   Adenine + 5-Phospho-alpha-D-ribose 1-diphosphate → Diphosphate + AMP C10H12N5O7P  (cytosol)

10. Purine-nucleoside phosphorylase (Deoxyadenosine), EC 2.4.2.1
   dad-2 + Phosphate ⇌ Adenine + 2-Deoxy-D-ribose 1-phosphate  (cytosol)

11. Deoxyuridine phosphorylase, EC 2.4.2.1, 2.4.2.2, 2.4.2.3
   Deoxyuridine + Phosphate ⇌ Uracil + 2-Deoxy-D-ribose 1-phosphate  (cytosol)

12. Thymidine phosphorylase, EC 2.4.2.2, 2.4.2.4
   Phosphate + Thymidine C10H14N2O5 ⇌ Thymine C5H6N2O2 + 2-Deoxy-D-ribose 1-phosphate  (cytosol)

13. Uracil phosphoribosyltransferase, EC 2.4.2.9
   5-Phospho-alpha-D-ribose 1-diphosphate + Uracil → UMP C9H11N2O9P + Diphosphate  (cytosol)

14. 5'-nucleotidase (UMP), EC 3.1.3.5
   H2O + UMP C9H11N2O9P → Uridine + Phosphate  (cytosol)

15. UMP kinase, EC 2.7.4.14, 2.7.4.22, 2.7.4.4
   ATP C10H12N5O13P3 + UMP C9H11N2O9P ⇌ ADP C10H12N5O10P2 + UDP C9H11N2O12P2  (cytosol)

16. Nucleoside-diphosphate kinase (ATP:UDP), EC 2.7.4.6
   ATP C10H12N5O13P3 + UDP C9H11N2O12P2 ⇌ ADP C10H12N5O10P2 + UTP C9H11N2O15P3  (cytosol)

17. Nucleoside triphosphate pyrophosphorylase (utp), EC 3.6.1.8, 3.6.1.9
   H2O + UTP C9H11N2O15P3 → H+ + UMP C9H11N2O9P + Diphosphate  (cytosol)

18. Ribonucleoside triphosphate reductase  UTP, EC 1.17.4.2
   Reduced thioredoxin + UTP C9H11N2O15P3 → H2O + Oxidized thioredoxin + DUTP C9H11N2O14P3  (cytosol)

19. DUTP diphosphatase, EC 3.6.1.-, 3.6.1.23, 3.6.1.9
   DUTP C9H11N2O14P3 + H2O → DUMP C9H11N2O8P + H+ + Diphosphate  (cytosol)

20. 5'-nucleotidase (dUMP), EC 3.1.3.5, 3.1.3.89
   DUMP C9H11N2O8P + H2O → Phosphate + Deoxyuridine  (cytosol)

21. Thymidylate synthase, EC 2.1.1.45
   DUMP C9H11N2O8P + 5,10-Methylenetetrahydrofolate → 7,8-Dihydrofolate + DTMP C10H13N2O8P  (cytosol)

22. 5'-nucleotidase (dTMP), EC 3.1.3.35, 3.1.3.5, 3.1.3.89
   DTMP C10H13N2O8P + H2O → Thymidine C10H14N2O5 + Phosphate  (cytosol)

23. Thymidine kinase (ATP:thymidine), EC 2.7.1.145, 2.7.1.21
   ATP C10H12N5O13P3 + Thymidine C10H14N2O5 → ADP C10H12N5O10P2 + H+ + DTMP C10H13N2O8P  (cytosol)

24. Uridylate kinase (dUMP), EC 2.7.4.13, 2.7.4.4, 2.7.4.9
   ATP C10H12N5O13P3 + DUMP C9H11N2O8P ⇌ ADP C10H12N5O10P2 + DUDP C9H11N2O11P2  (cytosol)

25. Nucleoside-diphosphate kinase (ATP:dUDP), EC 2.7.4.6
   ATP C10H12N5O13P3 + DUDP C9H11N2O11P2 ⇌ ADP C10H12N5O10P2 + DUTP C9H11N2O14P3  (cytosol)

26. Ribonucleoside-diphosphate reductase (UDP), EC 1.17.4.1
   Reduced thioredoxin + UDP C9H11N2O12P2 → H2O + Oxidized thioredoxin + DUDP C9H11N2O11P2  (cytosol)

27. Purine-nucleoside phosphorylase (Guanosine), EC 2.4.2.1, 2.4.2.15
   Guanosine + Phosphate ⇌ Alpha-D-Ribose 1-phosphate + Guanine  (cytosol)

28. Guanine deaminase, EC 3.5.4.3
   Guanine + H2O + H+ → Xanthine + Ammonium  (cytosol)

29. Purine-nucleoside phosphorylase (Xanthosine), EC 2.4.2.-, 2.4.2.1
   Phosphate + Xanthosine ⇌ Alpha-D-Ribose 1-phosphate + Xanthine  (cytosol)

30. Xanthine phosphoribosyltransferase, EC 2.4.2.22, 2.4.2.8
   5-Phospho-alpha-D-ribose 1-diphosphate + Xanthine → Diphosphate + Xanthosine 5'-phosphate  (cytosol)

31. Ap5A hydrolase, EC 3.6.1.61
   P1,P5-Bis(5'-adenosyl) pentaphosphate + H2O → ATP C10H12N5O13P3 + ADP C10H12N5O10P2 + 2 H+  (cytosol)

32. Cytidylate kinase (dCMP), EC 2.7.4.13, 2.7.4.14, 2.7.4.25
   ATP C10H12N5O13P3 + DCMP C9H12N3O7P ⇌ ADP C10H12N5O10P2 + DCDP C9H12N3O10P2  (cytosol)

33. DCTP deaminase, EC 3.5.4.13
   DCTP C9H12N3O13P3 + H2O + H+ → Ammonium + DUTP C9H11N2O14P3  (cytosol)

34. Deoxyguanylate kinase (dGMP:ATP), EC 2.7.4.12, 2.7.4.13, 2.7.4.8
   ATP C10H12N5O13P3 + DGMP C10H12N5O7P ⇌ ADP C10H12N5O10P2 + DGDP C10H12N5O10P2  (cytosol)

35. Nucleoside-diphosphate kinase (ATP:dGDP), EC 2.7.4.6
   ATP C10H12N5O13P3 + DGDP C10H12N5O10P2 ⇌ ADP C10H12N5O10P2 + DGTP C10H12N5O13P3  (cytosol)

36. Gp4G hydrolase
   P1,P4-Bis(5'-guanosyl) tetraphosphate + H2O → 2 H+ + 2 GDP C10H12N5O11P2  (cytosol)

37. Nucleoside-diphosphate kinase (ATP:dTDP), EC 2.7.4.6
   ATP C10H12N5O13P3 + DTDP C10H13N2O11P2 ⇌ ADP C10H12N5O10P2 + DTTP C10H13N2O14P3  (cytosol)

38. Nucleoside triphosphate pyrophosphorylase (dttp), EC 3.6.1.19, 3.6.1.9
   DTTP C10H13N2O14P3 + H2O → H+ + DTMP C10H13N2O8P + Diphosphate  (cytosol)

39. 5'-nucleotidase (dCMP), EC 3.1.3.5, 3.1.3.89
   DCMP C9H12N3O7P + H2O → Deoxycytidine + Phosphate  (cytosol)

40. Deoxycytidine deaminase, EC 3.5.4.5
   Deoxycytidine + H2O + H+ → Ammonium + Deoxyuridine  (cytosol)

41. 5'-nucleotidase (AMP), EC 3.1.3.5
   AMP C10H12N5O7P + H2O → Adenosine + Phosphate  (cytosol)

42. Adenosine deaminase, EC 3.5.4.4
   Adenosine + H2O + H+ → Inosine + Ammonium  (cytosol)

43. Insosine kinase, EC 2.7.1.73
   ATP C10H12N5O13P3 + Inosine → IMP C10H11N4O8P + ADP C10H12N5O10P2 + H+  (cytosol)

44. Adenosine kinase, EC 2.7.1.20, 2.7.1.74
   Adenosine + ATP C10H12N5O13P3 → ADP C10H12N5O10P2 + H+ + AMP C10H12N5O7P  (cytosol)

45. 5'-nucleotidase (dGMP), EC 3.1.3.5, 3.1.3.89
   DGMP C10H12N5O7P + H2O → Deoxyguanosine + Phosphate  (cytosol)

46. Nucleoside triphosphate pyrophosphorylase (gtp), EC 3.6.1.-, 3.6.1.8, 3.6.1.9
   GTP C10H12N5O14P3 + H2O → H+ + GMP C10H12N5O8P + Diphosphate  (cytosol)

47. Guanylate kinase (GMP:ATP), EC 2.7.4.8
   ATP C10H12N5O13P3 + GMP C10H12N5O8P ⇌ ADP C10H12N5O10P2 + GDP C10H12N5O11P2  (cytosol)

48. Nucleoside triphosphate pyrophosphorylase (ctp), EC 3.6.1.65, 3.6.1.8, 3.6.1.9
   CTP C9H12N3O14P3 + H2O → H+ + Diphosphate + CMP C9H12N3O8P  (cytosol)

49. CMP nucleosidase, EC 3.2.2.10
   CMP C9H12N3O8P + H2O → Cytosine + Alpha-D-Ribose 5-phosphate  (cytosol)

50. Cytosine deaminase, EC 3.5.4.1
   Cytosine + H2O + H+ → Ammonium + Uracil  (cytosol)

51. Cytidylate kinase (CMP), EC 2.7.4.14, 2.7.4.25
   ATP C10H12N5O13P3 + CMP C9H12N3O8P ⇌ ADP C10H12N5O10P2 + CDP C9H12N3O11P2  (cytosol)

52. Ribonucleoside-diphosphate reductase (CDP), EC 1.17.4.1
   CDP C9H12N3O11P2 + Reduced thioredoxin → DCDP C9H12N3O10P2 + H2O + Oxidized thioredoxin  (cytosol)

53. 5'-nucleotidase (CMP), EC 3.1.3.5, 3.1.3.91
   CMP C9H12N3O8P + H2O → Phosphate + Cytidine  (cytosol)

54. Cytidine deaminase, EC 3.5.4.5
   Cytidine + H2O + H+ → Uridine + Ammonium  (cytosol)

55. Nucleoside triphosphate pyrophosphorylase (atp), EC 3.6.1.8, 3.6.1.9
   ATP C10H12N5O13P3 + H2O → H+ + Diphosphate + AMP C10H12N5O7P  (cytosol)

56. Nucleoside triphosphate tripolyhydrolase
   GTP C10H12N5O14P3 + H2O → Guanosine + Inorganic triphosphate  (cytosol)

57. Ribonucleoside-diphosphate reductase (ADP), EC 1.17.4.1
   ADP C10H12N5O10P2 + Reduced thioredoxin → H2O + Oxidized thioredoxin + DADP C10H12N5O9P2  (cytosol)

58. Deoxyadenylate kinase, EC 2.7.4.11, 2.7.4.13, 2.7.4.3
   ATP C10H12N5O13P3 + DAMP C10H12N5O6P ⇌ ADP C10H12N5O10P2 + DADP C10H12N5O9P2  (cytosol)

59. Nucleoside-diphosphate kinase (ATP:dADP), EC 2.7.4.6
   ATP C10H12N5O13P3 + DADP C10H12N5O9P2 ⇌ ADP C10H12N5O10P2 + DATP C10H12N5O12P3  (cytosol)

60. Nucleoside triphosphate pyrophosphorylase (datp), EC 3.6.1.19, 3.6.1.9
   DATP C10H12N5O12P3 + H2O → H+ + DAMP C10H12N5O6P + Diphosphate  (cytosol)

61. 5'-nucleotidase (dAMP), EC 3.1.3.5, 3.1.3.89
   DAMP C10H12N5O6P + H2O → Phosphate + dad-2  (cytosol)

62. Deoxyadenosine deaminase, EC 3.5.4.4
   dad-2 + H2O + H+ → Deoxyinosine + Ammonium  (cytosol)

63. Ribonucleoside-diphosphate reductase (GDP), EC 1.17.4.1
   GDP C10H12N5O11P2 + Reduced thioredoxin → H2O + DGDP C10H12N5O10P2 + Oxidized thioredoxin  (cytosol)

64. Ribonucleoside triphosphate reductase  ATP, EC 1.17.4.2
   ATP C10H12N5O13P3 + Reduced thioredoxin → H2O + DATP C10H12N5O12P3 + Oxidized thioredoxin  (cytosol)

65. Ribonucleoside triphosphate reductase  GTP, EC 1.17.4.2
   GTP C10H12N5O14P3 + Reduced thioredoxin → H2O + Oxidized thioredoxin + DGTP C10H12N5O13P3  (cytosol)